One subsystem of KG3 (YunliEricHsieh/IMIC), a genome-scale metabolic model of an organism or community that the file does not name: 3 reactions and 5 genes.
The model file names no subsystems; reactions are grouped by the subsystem or pathway that their identifiers have in BiGG, VMH, KEGG or MetaCyc, so a group may be only a fragment of its pathway.

- L-Aspartate + H+ -> CO2 + beta-Alanine in the cytosol. L-aspartate 1-carboxy-lyase (beta-alanine-forming) (EC 4.1.1.15, 4.1.1.11), encoded by gene-HLX45_01260. Rhea 19498, 19500; KEGG R00489; MetaNetX MNXR96077.
- NADH + 2 H+ + beta-Alanine <-> H2O + NAD + 3-Aminopropanal in the cytosol. 3-aminopropanal:NAD+ oxidoreductase (EC 1.2.1.-, 1.2.1.5, 1.2.1.19, 1.2.1.3), encoded by gene-HLX45_02140 and gene-HLX45_13045 and gene-HLX45_01400. Rhea 30698; KEGG R00904; MetaNetX MNXR95748.
- ATP + beta-Alanine + Pantoate -> PPi + AMP + 2 H+ + PAN in the cytosol. (R)-Pantoate:beta-alanine ligase (AMP-forming) (EC 6.3.2.1), encoded by gene-HLX45_01265. Rhea 10913, 10915; KEGG R02473; MetaNetX MNXR139115, MNXR102345.

Subsystem: beta-Alanine metabolism